AGORA2 Salmonella enterica subsp enterica serovar Enteritidis str CDC 2010K 1558: Plant polysaccharide degradation
Organism: Salmonella enterica subsp enterica serovar Enteritidis str CDC 2010K 1558
3 reactions and 1 gene.

reaction | equation | compartment | EC | gene rule | PMID
a-galactosidase (melibiose) | H2O + Melibiose -> D-Galactose + D-glucose | cytosol | 3.2.1.22 | SEEE1558_RS41000 | -
a-galactosidase (stachyose) | H2O + Stachyose <-> D-Galactose + Raffinose | cytosol | 3.2.1.22 | SEEE1558_RS41000 | -
Raffinose galactohydrolase | H2O + Raffinose -> D-Galactose + Sucrose | cytosol | 3.2.1.22 | SEEE1558_RS41000 | -